SRR9275409.asm1 (Gibbons-Lab/2021_microbiome_course_data): Glutamate metabolism
Organism: an organism or community that the file does not name
9 reactions and 16 genes.
The model file names no subsystems; reactions are grouped by the subsystem or pathway that their identifiers have in BiGG, VMH, KEGG or MetaCyc, so a group may be only a fragment of its pathway.

1. Glutaminase, EC 1.4.1.13, 1.4.7.1, 3.5.1.2, 3.5.1.38, 4.3.3.6, 6.3.4.2, 6.3.5.2, 6.3.5.4, 6.3.5.5
   L-Glutamine + H2O => L-Glutamate + Ammonium  (periplasm)
   Genes: k141_151_172 or k141_23_27
   Rhea 15889, 15890; KEGG R00256; MetaNetX MNXR100030

2. UDP N acetylglucosamine diphosphorylase, EC 2.7.7.23
   N-Acetyl-D-glucosamine 1-phosphate + H+ + UTP <=> Diphosphate + UDP-N-acetyl-D-galactosamine  (cytosol)
   MetaNetX MNXR105047

3. Glutamine synthetase, EC 6.3.1.2
   ATP + L-Glutamate + Ammonium => ADP + L-Glutamine + H+ + Phosphate  (cytosol)
   Genes: k141_105_32
   Rhea 16169, 16170; KEGG R00253; MetaNetX MNXR100024

4. Glutaminase, EC 1.4.1.13, 1.4.7.1, 3.5.1.2, 3.5.1.38, 4.3.3.6, 6.3.4.2, 6.3.5.2, 6.3.5.4, 6.3.5.5
   L-Glutamine + H2O => L-Glutamate + Ammonium  (cytosol)
   Genes: k141_111_161 or k141_111_162 or k141_111_52 or k141_142_47 or k141_151_172 or k141_159_5 or k141_24_52 or k141_90_8
   Rhea 15889, 15890; KEGG R00256; MetaNetX MNXR100030

5. Glutamate Decarboxylase, EC 4.1.1.15
   L-Glutamate + H+ => 4-Aminobutanoate + CO2  (cytosol)
   Genes: k141_111_51 or k141_26_64
   Rhea 17785, 17786; KEGG R00261; MetaNetX MNXR95942

6. Glutamate dehydrogenase  NAD, EC 1.4.1.2, 1.4.1.3, 1.4.1.4
   L-Glutamate + H2O + NAD+ <=> 2-Oxoglutarate + H+ + NADH + Ammonium  (cytosol)
   Genes: k141_42_18
   Rhea 15133, 15134; KEGG R00243; MetaNetX MNXR100085

7. Glutamate dehydrogenase (NADP), EC 1.4.1.13, 1.4.1.3, 1.4.1.4
   L-Glutamate + H2O + NADP+ <=> 2-Oxoglutarate + H+ + NADPH + Ammonium  (cytosol)
   Genes: k141_42_18 or (k141_111_171 and k141_159_5)
   Rhea 11612, 11613; KEGG R00248; MetaNetX MNXR100086

8. Glutamate synthase  NADH2, EC 1.4.1.14
   2-Oxoglutarate + L-Glutamine + H+ + NADH => 2 L-Glutamate + NAD+  (cytosol)
   Genes: k141_111_171 or k141_111_21 or k141_159_5 or (k141_111_171 and k141_111_172)
   Rhea 13753, 13754; KEGG R00093; MetaNetX MNXR100289

9. Glutamate synthase (NADPH), EC 1.4.1.13
   2-Oxoglutarate + L-Glutamine + H+ + NADPH => 2 L-Glutamate + NADP+  (cytosol)
   Genes: k141_111_171 or k141_111_21 or k141_159_5 or (k141_111_171 and k141_111_172) or (k141_111_171 and k141_159_5)
   Rhea 15501, 15502; KEGG R00114; MetaNetX MNXR100291

Genes: k141_105_32, k141_111_51, k141_26_64, k141_42_18, k141_111_171, k141_159_5, k141_111_161, k141_111_162, k141_111_52, k141_142_47, k141_151_172, k141_24_52, k141_90_8, k141_23_27, k141_111_21, k141_111_172